Pathway: Chloroalkane and chloroalkene degradation - Citrobacter sp. FDAARGOS_156
KEGG pathway cif00625
Organism: Citrobacter sp. FDAARGOS_156 (Prokaryotes > Bacteria > Enterobacteria > Citrobacter)
Projected from a reference pathway through KEGG orthologs, so not all of it need apply to this organism.
Class: Metabolism > Xenobiotics biodegradation and metabolism

## Reactions
  Chloroacetic acid => Glycolate. Chloroacetic acid + H2O <=> Glycolate + Hydrochloric acid (R05287, EC 3.8.1.3). Catalysed by haloacetate dehalogenase: AL515_20205.
  trans-3-Chloro-2-propene-1-ol => trans-3-Chloroallyl aldehyde. trans-3-Chloro-2-propene-1-ol + NAD+ <=> trans-3-Chloroallyl aldehyde + NADH + H+ (R05233, EC 1.1.1.1). Catalysed by alcohol dehydrogenase: AL515_11345; S-(hydroxymethyl)glutathione dehydrogenase / alcohol dehydrogenase: AL515_12640; acetaldehyde dehydrogenase / alcohol dehydrogenase: AL515_13290; alcohol dehydrogenase: AL515_00500, fucO (AL515_02150).
  cis-3-Chloro-2-propene-1-ol => cis-3-Chloroallyl aldehyde. cis-3-Chloro-2-propene-1-ol + NAD+ <=> cis-3-Chloroallyl aldehyde + NADH + H+ (R05234, EC 1.1.1.1). Catalysed by alcohol dehydrogenase: AL515_11345; S-(hydroxymethyl)glutathione dehydrogenase / alcohol dehydrogenase: AL515_12640; acetaldehyde dehydrogenase / alcohol dehydrogenase: AL515_13290; alcohol dehydrogenase: AL515_00500, fucO.
